One subsystem of Generated by homology with MetaCyc database (JunGeng/Microbiota-D3), a genome-scale metabolic model of Bifidobacterium longum NCC2705: 3 reactions and 3 genes.

reaction | equation | compartment | EC | gene rule | PMID
IMP dehydrogenase;inosine-5'-monophosphate dehydrogenase;inosine 5'-monophosphate dehydrogenase | IMP + NAD+ + H2O <=> NADH + H+ + XMP | system | 1.1.1.205 | NP_696870.1 | -
GMP synthase;xanthosine-5'-phosphate:L-glutamine amido-ligase (AMP-forming) | ATP + L-glutamine + H2O + XMP => AMP + L-glutamate + GMP + diphosphate + 2 H+ | system | 6.3.5.2 | NP_696136.1 | -
GMP kinase;guanylate kinase | ATP + GMP <=> ADP + GDP | system | 2.7.4.8 | NP_695300.1 | -

Genes: NP_696870.1, NP_695300.1, NP_696136.1

Subsystem: guanosine ribonucleotides de novo biosynthesis